modelKMX_Insulin (edkerk/pcSecYeastSpecies): Reactions with no subsystem (part 79 of 115)
Organism: an organism or community that the file does not name
17127 reactions and 738 genes.

14970. r_KLMA_20368_peptide_translation
   621 ATP + 1242 H2O + 621 GTP + 28 Val-tRNA(Val) + 22 Ile-tRNA(Ile) + 36 Leu-tRNA(Leu) + 7 Trp-tRNA(Trp) + 12 Met-tRNA(Met) + 4 Cys-tRNA(Cys) + 6 His-tRNA(His) + 21 Tyr-tRNA(Tyr) + 22 Ala-tRNA(Ala) + 8 Asn-tRNA(Asn) + 11 Gln-tRNA(Gln) + 21 Gly-tRNA(Gly) + 13 Lys-tRNA(Lys) + 18 Phe-tRNA(Phe) + 18 Pro-tRNA(Pro) + 17 Ser-tRNA(Ser) + 16 Thr-tRNA(Thr) + 6 Asp-tRNA(Asp) + 10 s_0428 + 14 s_0748 -> 1242 H+ + 621 ADP + 1242 phosphate + 621 GDP + 28 tRNA(Val), cytoplasmic + 22 tRNA(Ile), cytoplasmic + 36 tRNA(Leu), cytoplasmic + 7 tRNA(Trp), cytoplasmic + 12 tRNA(Met), cytoplasmic + 4 tRNA(Cys), cytoplasmic + 6 tRNA(His), cytoplasmic + 21 tRNA(Tyr), cytoplasmic + 22 tRNA(Ala), cytoplasmic + 8 tRNA(Asn), cytoplasmic + 11 tRNA(Gln), cytoplasmic + 21 tRNA(Gly), cytoplasmic + 13 tRNA(Lys), cytoplasmic + 18 tRNA(Phe), cytoplasmic + 18 tRNA(Pro), cytoplasmic + 17 tRNA(Ser), cytoplasmic + 16 tRNA(Thr), cytoplasmic + 6 tRNA(Asp), cytoplasmic + KLMA 20368 peptide + 10 s_1583 + 14 s_1591  (cytoplasm)

14971. r_KLMA_20370_peptide_translation
   977 ATP + 1954 H2O + 977 GTP + 26 Val-tRNA(Val) + 31 Ile-tRNA(Ile) + 52 Leu-tRNA(Leu) + 6 Trp-tRNA(Trp) + 5 Met-tRNA(Met) + 2 Cys-tRNA(Cys) + 7 His-tRNA(His) + 16 Tyr-tRNA(Tyr) + 30 Ala-tRNA(Ala) + 28 Asn-tRNA(Asn) + 23 Gln-tRNA(Gln) + 30 Gly-tRNA(Gly) + 37 Lys-tRNA(Lys) + 29 Phe-tRNA(Phe) + 25 Pro-tRNA(Pro) + 38 Ser-tRNA(Ser) + 26 Thr-tRNA(Thr) + 25 Asp-tRNA(Asp) + 15 s_0428 + 37 s_0748 -> 1954 H+ + 977 ADP + 1954 phosphate + 977 GDP + 26 tRNA(Val), cytoplasmic + 31 tRNA(Ile), cytoplasmic + 52 tRNA(Leu), cytoplasmic + 6 tRNA(Trp), cytoplasmic + 5 tRNA(Met), cytoplasmic + 2 tRNA(Cys), cytoplasmic + 7 tRNA(His), cytoplasmic + 16 tRNA(Tyr), cytoplasmic + 30 tRNA(Ala), cytoplasmic + 28 tRNA(Asn), cytoplasmic + 23 tRNA(Gln), cytoplasmic + 30 tRNA(Gly), cytoplasmic + 37 tRNA(Lys), cytoplasmic + 29 tRNA(Phe), cytoplasmic + 25 tRNA(Pro), cytoplasmic + 38 tRNA(Ser), cytoplasmic + 26 tRNA(Thr), cytoplasmic + 25 tRNA(Asp), cytoplasmic + KLMA 20370 peptide + 15 s_1583 + 37 s_1591  (cytoplasm)

14972. r_KLMA_20377_peptide_translation
   543 ATP + 1086 H2O + 543 GTP + 18 Val-tRNA(Val) + 17 Ile-tRNA(Ile) + 22 Leu-tRNA(Leu) + 3 Trp-tRNA(Trp) + 5 Met-tRNA(Met) + 5 Cys-tRNA(Cys) + 8 His-tRNA(His) + 7 Tyr-tRNA(Tyr) + 19 Ala-tRNA(Ala) + 10 Asn-tRNA(Asn) + 10 Gln-tRNA(Gln) + 18 Gly-tRNA(Gly) + 19 Lys-tRNA(Lys) + 17 Phe-tRNA(Phe) + 13 Pro-tRNA(Pro) + 13 Ser-tRNA(Ser) + 20 Thr-tRNA(Thr) + 22 Asp-tRNA(Asp) + 10 s_0428 + 15 s_0748 -> 1086 H+ + 543 ADP + 1086 phosphate + 543 GDP + 18 tRNA(Val), cytoplasmic + 17 tRNA(Ile), cytoplasmic + 22 tRNA(Leu), cytoplasmic + 3 tRNA(Trp), cytoplasmic + 5 tRNA(Met), cytoplasmic + 5 tRNA(Cys), cytoplasmic + 8 tRNA(His), cytoplasmic + 7 tRNA(Tyr), cytoplasmic + 19 tRNA(Ala), cytoplasmic + 10 tRNA(Asn), cytoplasmic + 10 tRNA(Gln), cytoplasmic + 18 tRNA(Gly), cytoplasmic + 19 tRNA(Lys), cytoplasmic + 17 tRNA(Phe), cytoplasmic + 13 tRNA(Pro), cytoplasmic + 13 tRNA(Ser), cytoplasmic + 20 tRNA(Thr), cytoplasmic + 22 tRNA(Asp), cytoplasmic + KLMA 20377 peptide + 10 s_1583 + 15 s_1591  (cytoplasm)

14973. r_KLMA_20402_peptide_translation
   1063 ATP + 2126 H2O + 1063 GTP + 42 Val-tRNA(Val) + 42 Ile-tRNA(Ile) + 60 Leu-tRNA(Leu) + 9 Trp-tRNA(Trp) + 15 Met-tRNA(Met) + 12 Cys-tRNA(Cys) + 5 His-tRNA(His) + 22 Tyr-tRNA(Tyr) + 28 Ala-tRNA(Ala) + 21 Asn-tRNA(Asn) + 20 Gln-tRNA(Gln) + 45 Gly-tRNA(Gly) + 14 Lys-tRNA(Lys) + 30 Phe-tRNA(Phe) + 22 Pro-tRNA(Pro) + 57 Ser-tRNA(Ser) + 24 Thr-tRNA(Thr) + 19 Asp-tRNA(Asp) + 25 s_0428 + 19 s_0748 -> 2126 H+ + 1063 ADP + 2126 phosphate + 1063 GDP + 42 tRNA(Val), cytoplasmic + 42 tRNA(Ile), cytoplasmic + 60 tRNA(Leu), cytoplasmic + 9 tRNA(Trp), cytoplasmic + 15 tRNA(Met), cytoplasmic + 12 tRNA(Cys), cytoplasmic + 5 tRNA(His), cytoplasmic + 22 tRNA(Tyr), cytoplasmic + 28 tRNA(Ala), cytoplasmic + 21 tRNA(Asn), cytoplasmic + 20 tRNA(Gln), cytoplasmic + 45 tRNA(Gly), cytoplasmic + 14 tRNA(Lys), cytoplasmic + 30 tRNA(Phe), cytoplasmic + 22 tRNA(Pro), cytoplasmic + 57 tRNA(Ser), cytoplasmic + 24 tRNA(Thr), cytoplasmic + 19 tRNA(Asp), cytoplasmic + KLMA 20402 peptide + 25 s_1583 + 19 s_1591  (cytoplasm)

14974. r_KLMA_20405_peptide_translation
   897 ATP + 1794 H2O + 897 GTP + 35 Val-tRNA(Val) + 44 Ile-tRNA(Ile) + 64 Leu-tRNA(Leu) + 6 Trp-tRNA(Trp) + 12 Met-tRNA(Met) + 7 Cys-tRNA(Cys) + 8 His-tRNA(His) + 19 Tyr-tRNA(Tyr) + 25 Ala-tRNA(Ala) + 15 Asn-tRNA(Asn) + 11 Gln-tRNA(Gln) + 27 Gly-tRNA(Gly) + 22 Lys-tRNA(Lys) + 38 Phe-tRNA(Phe) + 22 Pro-tRNA(Pro) + 30 Ser-tRNA(Ser) + 19 Thr-tRNA(Thr) + 18 Asp-tRNA(Asp) + 12 s_0428 + 14 s_0748 -> 1794 H+ + 897 ADP + 1794 phosphate + 897 GDP + 35 tRNA(Val), cytoplasmic + 44 tRNA(Ile), cytoplasmic + 64 tRNA(Leu), cytoplasmic + 6 tRNA(Trp), cytoplasmic + 12 tRNA(Met), cytoplasmic + 7 tRNA(Cys), cytoplasmic + 8 tRNA(His), cytoplasmic + 19 tRNA(Tyr), cytoplasmic + 25 tRNA(Ala), cytoplasmic + 15 tRNA(Asn), cytoplasmic + 11 tRNA(Gln), cytoplasmic + 27 tRNA(Gly), cytoplasmic + 22 tRNA(Lys), cytoplasmic + 38 tRNA(Phe), cytoplasmic + 22 tRNA(Pro), cytoplasmic + 30 tRNA(Ser), cytoplasmic + 19 tRNA(Thr), cytoplasmic + 18 tRNA(Asp), cytoplasmic + KLMA 20405 peptide + 12 s_1583 + 14 s_1591  (cytoplasm)

14975. r_KLMA_20407_peptide_translation
   325 ATP + 650 H2O + 325 GTP + 15 Val-tRNA(Val) + 5 Ile-tRNA(Ile) + 15 Leu-tRNA(Leu) + Trp-tRNA(Trp) + 2 Met-tRNA(Met) + 4 Cys-tRNA(Cys) + His-tRNA(His) + 7 Tyr-tRNA(Tyr) + 5 Ala-tRNA(Ala) + 9 Asn-tRNA(Asn) + 6 Gln-tRNA(Gln) + 13 Gly-tRNA(Gly) + 21 Lys-tRNA(Lys) + 13 Phe-tRNA(Phe) + 9 Pro-tRNA(Pro) + 12 Ser-tRNA(Ser) + 3 Thr-tRNA(Thr) + 6 Asp-tRNA(Asp) + s_0428 + 14 s_0748 -> 650 H+ + 325 ADP + 650 phosphate + 325 GDP + 15 tRNA(Val), cytoplasmic + 5 tRNA(Ile), cytoplasmic + 15 tRNA(Leu), cytoplasmic + tRNA(Trp), cytoplasmic + 2 tRNA(Met), cytoplasmic + 4 tRNA(Cys), cytoplasmic + tRNA(His), cytoplasmic + 7 tRNA(Tyr), cytoplasmic + 5 tRNA(Ala), cytoplasmic + 9 tRNA(Asn), cytoplasmic + 6 tRNA(Gln), cytoplasmic + 13 tRNA(Gly), cytoplasmic + 21 tRNA(Lys), cytoplasmic + 13 tRNA(Phe), cytoplasmic + 9 tRNA(Pro), cytoplasmic + 12 tRNA(Ser), cytoplasmic + 3 tRNA(Thr), cytoplasmic + 6 tRNA(Asp), cytoplasmic + KLMA 20407 peptide + s_1583 + 14 s_1591  (cytoplasm)

14976. r_KLMA_20408_peptide_translation
   2189 ATP + 4378 H2O + 2189 GTP + 51 Val-tRNA(Val) + 59 Ile-tRNA(Ile) + 110 Leu-tRNA(Leu) + 13 Trp-tRNA(Trp) + 17 Met-tRNA(Met) + 9 Cys-tRNA(Cys) + 19 His-tRNA(His) + 33 Tyr-tRNA(Tyr) + 60 Ala-tRNA(Ala) + 68 Asn-tRNA(Asn) + 42 Gln-tRNA(Gln) + 46 Gly-tRNA(Gly) + 115 Lys-tRNA(Lys) + 46 Phe-tRNA(Phe) + 40 Pro-tRNA(Pro) + 59 Ser-tRNA(Ser) + 50 Thr-tRNA(Thr) + 73 Asp-tRNA(Asp) + 62 s_0428 + 122 s_0748 -> 4378 H+ + 2189 ADP + 4378 phosphate + 2189 GDP + 51 tRNA(Val), cytoplasmic + 59 tRNA(Ile), cytoplasmic + 110 tRNA(Leu), cytoplasmic + 13 tRNA(Trp), cytoplasmic + 17 tRNA(Met), cytoplasmic + 9 tRNA(Cys), cytoplasmic + 19 tRNA(His), cytoplasmic + 33 tRNA(Tyr), cytoplasmic + 60 tRNA(Ala), cytoplasmic + 68 tRNA(Asn), cytoplasmic + 42 tRNA(Gln), cytoplasmic + 46 tRNA(Gly), cytoplasmic + 115 tRNA(Lys), cytoplasmic + 46 tRNA(Phe), cytoplasmic + 40 tRNA(Pro), cytoplasmic + 59 tRNA(Ser), cytoplasmic + 50 tRNA(Thr), cytoplasmic + 73 tRNA(Asp), cytoplasmic + KLMA 20408 peptide + 62 s_1583 + 122 s_1591  (cytoplasm)

14977. r_KLMA_20413_peptide_translation
   1107 ATP + 2214 H2O + 1107 GTP + 44 Val-tRNA(Val) + 30 Ile-tRNA(Ile) + 48 Leu-tRNA(Leu) + 5 Trp-tRNA(Trp) + 7 Met-tRNA(Met) + 9 Cys-tRNA(Cys) + 9 His-tRNA(His) + 22 Tyr-tRNA(Tyr) + 42 Ala-tRNA(Ala) + 23 Asn-tRNA(Asn) + 16 Gln-tRNA(Gln) + 52 Gly-tRNA(Gly) + 42 Lys-tRNA(Lys) + 24 Phe-tRNA(Phe) + 22 Pro-tRNA(Pro) + 32 Ser-tRNA(Ser) + 31 Thr-tRNA(Thr) + 38 Asp-tRNA(Asp) + 20 s_0428 + 37 s_0748 -> 2214 H+ + 1107 ADP + 2214 phosphate + 1107 GDP + 44 tRNA(Val), cytoplasmic + 30 tRNA(Ile), cytoplasmic + 48 tRNA(Leu), cytoplasmic + 5 tRNA(Trp), cytoplasmic + 7 tRNA(Met), cytoplasmic + 9 tRNA(Cys), cytoplasmic + 9 tRNA(His), cytoplasmic + 22 tRNA(Tyr), cytoplasmic + 42 tRNA(Ala), cytoplasmic + 23 tRNA(Asn), cytoplasmic + 16 tRNA(Gln), cytoplasmic + 52 tRNA(Gly), cytoplasmic + 42 tRNA(Lys), cytoplasmic + 24 tRNA(Phe), cytoplasmic + 22 tRNA(Pro), cytoplasmic + 32 tRNA(Ser), cytoplasmic + 31 tRNA(Thr), cytoplasmic + 38 tRNA(Asp), cytoplasmic + KLMA 20413 peptide + 20 s_1583 + 37 s_1591  (cytoplasm)

14978. r_KLMA_20414_peptide_translation
   731 ATP + 1462 H2O + 731 GTP + 27 Val-tRNA(Val) + 23 Ile-tRNA(Ile) + 33 Leu-tRNA(Leu) + Trp-tRNA(Trp) + 9 Met-tRNA(Met) + 7 Cys-tRNA(Cys) + 9 His-tRNA(His) + 6 Tyr-tRNA(Tyr) + 32 Ala-tRNA(Ala) + 15 Asn-tRNA(Asn) + 16 Gln-tRNA(Gln) + 31 Gly-tRNA(Gly) + 26 Lys-tRNA(Lys) + 11 Phe-tRNA(Phe) + 18 Pro-tRNA(Pro) + 21 Ser-tRNA(Ser) + 21 Thr-tRNA(Thr) + 23 Asp-tRNA(Asp) + 15 s_0428 + 21 s_0748 -> 1462 H+ + 731 ADP + 1462 phosphate + 731 GDP + 27 tRNA(Val), cytoplasmic + 23 tRNA(Ile), cytoplasmic + 33 tRNA(Leu), cytoplasmic + tRNA(Trp), cytoplasmic + 9 tRNA(Met), cytoplasmic + 7 tRNA(Cys), cytoplasmic + 9 tRNA(His), cytoplasmic + 6 tRNA(Tyr), cytoplasmic + 32 tRNA(Ala), cytoplasmic + 15 tRNA(Asn), cytoplasmic + 16 tRNA(Gln), cytoplasmic + 31 tRNA(Gly), cytoplasmic + 26 tRNA(Lys), cytoplasmic + 11 tRNA(Phe), cytoplasmic + 18 tRNA(Pro), cytoplasmic + 21 tRNA(Ser), cytoplasmic + 21 tRNA(Thr), cytoplasmic + 23 tRNA(Asp), cytoplasmic + KLMA 20414 peptide + 15 s_1583 + 21 s_1591  (cytoplasm)

14979. r_KLMA_20423_peptide_translation
   967 ATP + 1934 H2O + 967 GTP + 34 Val-tRNA(Val) + 38 Ile-tRNA(Ile) + 64 Leu-tRNA(Leu) + 8 Trp-tRNA(Trp) + 12 Met-tRNA(Met) + 9 Cys-tRNA(Cys) + 12 His-tRNA(His) + 19 Tyr-tRNA(Tyr) + 33 Ala-tRNA(Ala) + 17 Asn-tRNA(Asn) + 14 Gln-tRNA(Gln) + 30 Gly-tRNA(Gly) + 15 Lys-tRNA(Lys) + 34 Phe-tRNA(Phe) + 19 Pro-tRNA(Pro) + 58 Ser-tRNA(Ser) + 31 Thr-tRNA(Thr) + 11 Asp-tRNA(Asp) + 12 s_0428 + 13 s_0748 -> 1934 H+ + 967 ADP + 1934 phosphate + 967 GDP + 34 tRNA(Val), cytoplasmic + 38 tRNA(Ile), cytoplasmic + 64 tRNA(Leu), cytoplasmic + 8 tRNA(Trp), cytoplasmic + 12 tRNA(Met), cytoplasmic + 9 tRNA(Cys), cytoplasmic + 12 tRNA(His), cytoplasmic + 19 tRNA(Tyr), cytoplasmic + 33 tRNA(Ala), cytoplasmic + 17 tRNA(Asn), cytoplasmic + 14 tRNA(Gln), cytoplasmic + 30 tRNA(Gly), cytoplasmic + 15 tRNA(Lys), cytoplasmic + 34 tRNA(Phe), cytoplasmic + 19 tRNA(Pro), cytoplasmic + 58 tRNA(Ser), cytoplasmic + 31 tRNA(Thr), cytoplasmic + 11 tRNA(Asp), cytoplasmic + KLMA 20423 peptide + 12 s_1583 + 13 s_1591  (cytoplasm)

14980. r_KLMA_20424_peptide_translation
   963 ATP + 1926 H2O + 963 GTP + 36 Val-tRNA(Val) + 33 Ile-tRNA(Ile) + 64 Leu-tRNA(Leu) + 5 Trp-tRNA(Trp) + 13 Met-tRNA(Met) + Cys-tRNA(Cys) + His-tRNA(His) + 20 Tyr-tRNA(Tyr) + 35 Ala-tRNA(Ala) + 14 Asn-tRNA(Asn) + 23 Gln-tRNA(Gln) + 41 Gly-tRNA(Gly) + 24 Lys-tRNA(Lys) + 31 Phe-tRNA(Phe) + 21 Pro-tRNA(Pro) + 34 Ser-tRNA(Ser) + 36 Thr-tRNA(Thr) + 12 Asp-tRNA(Asp) + 16 s_0428 + 21 s_0748 -> 1926 H+ + 963 ADP + 1926 phosphate + 963 GDP + 36 tRNA(Val), cytoplasmic + 33 tRNA(Ile), cytoplasmic + 64 tRNA(Leu), cytoplasmic + 5 tRNA(Trp), cytoplasmic + 13 tRNA(Met), cytoplasmic + tRNA(Cys), cytoplasmic + tRNA(His), cytoplasmic + 20 tRNA(Tyr), cytoplasmic + 35 tRNA(Ala), cytoplasmic + 14 tRNA(Asn), cytoplasmic + 23 tRNA(Gln), cytoplasmic + 41 tRNA(Gly), cytoplasmic + 24 tRNA(Lys), cytoplasmic + 31 tRNA(Phe), cytoplasmic + 21 tRNA(Pro), cytoplasmic + 34 tRNA(Ser), cytoplasmic + 36 tRNA(Thr), cytoplasmic + 12 tRNA(Asp), cytoplasmic + KLMA 20424 peptide + 16 s_1583 + 21 s_1591  (cytoplasm)

14981. r_KLMA_20431_peptide_translation
   905 ATP + 1810 H2O + 905 GTP + 16 Val-tRNA(Val) + 31 Ile-tRNA(Ile) + 51 Leu-tRNA(Leu) + 5 Trp-tRNA(Trp) + 7 Met-tRNA(Met) + 5 Cys-tRNA(Cys) + 9 His-tRNA(His) + 23 Tyr-tRNA(Tyr) + 21 Ala-tRNA(Ala) + 23 Asn-tRNA(Asn) + 14 Gln-tRNA(Gln) + 33 Gly-tRNA(Gly) + 29 Lys-tRNA(Lys) + 17 Phe-tRNA(Phe) + 21 Pro-tRNA(Pro) + 35 Ser-tRNA(Ser) + 34 Thr-tRNA(Thr) + 25 Asp-tRNA(Asp) + 22 s_0428 + 31 s_0748 -> 1810 H+ + 905 ADP + 1810 phosphate + 905 GDP + 16 tRNA(Val), cytoplasmic + 31 tRNA(Ile), cytoplasmic + 51 tRNA(Leu), cytoplasmic + 5 tRNA(Trp), cytoplasmic + 7 tRNA(Met), cytoplasmic + 5 tRNA(Cys), cytoplasmic + 9 tRNA(His), cytoplasmic + 23 tRNA(Tyr), cytoplasmic + 21 tRNA(Ala), cytoplasmic + 23 tRNA(Asn), cytoplasmic + 14 tRNA(Gln), cytoplasmic + 33 tRNA(Gly), cytoplasmic + 29 tRNA(Lys), cytoplasmic + 17 tRNA(Phe), cytoplasmic + 21 tRNA(Pro), cytoplasmic + 35 tRNA(Ser), cytoplasmic + 34 tRNA(Thr), cytoplasmic + 25 tRNA(Asp), cytoplasmic + KLMA 20431 peptide + 22 s_1583 + 31 s_1591  (cytoplasm)

14982. r_KLMA_20433_peptide_translation
   745 ATP + 1490 H2O + 745 GTP + 30 Val-tRNA(Val) + 23 Ile-tRNA(Ile) + 36 Leu-tRNA(Leu) + 5 Trp-tRNA(Trp) + 13 Met-tRNA(Met) + 5 Cys-tRNA(Cys) + 2 His-tRNA(His) + 11 Tyr-tRNA(Tyr) + 31 Ala-tRNA(Ala) + 13 Asn-tRNA(Asn) + 24 Gln-tRNA(Gln) + 22 Gly-tRNA(Gly) + 27 Lys-tRNA(Lys) + 14 Phe-tRNA(Phe) + 20 Pro-tRNA(Pro) + 28 Ser-tRNA(Ser) + 20 Thr-tRNA(Thr) + 12 Asp-tRNA(Asp) + 18 s_0428 + 18 s_0748 -> 1490 H+ + 745 ADP + 1490 phosphate + 745 GDP + 30 tRNA(Val), cytoplasmic + 23 tRNA(Ile), cytoplasmic + 36 tRNA(Leu), cytoplasmic + 5 tRNA(Trp), cytoplasmic + 13 tRNA(Met), cytoplasmic + 5 tRNA(Cys), cytoplasmic + 2 tRNA(His), cytoplasmic + 11 tRNA(Tyr), cytoplasmic + 31 tRNA(Ala), cytoplasmic + 13 tRNA(Asn), cytoplasmic + 24 tRNA(Gln), cytoplasmic + 22 tRNA(Gly), cytoplasmic + 27 tRNA(Lys), cytoplasmic + 14 tRNA(Phe), cytoplasmic + 20 tRNA(Pro), cytoplasmic + 28 tRNA(Ser), cytoplasmic + 20 tRNA(Thr), cytoplasmic + 12 tRNA(Asp), cytoplasmic + KLMA 20433 peptide + 18 s_1583 + 18 s_1591  (cytoplasm)

14983. r_KLMA_20447_peptide_translation
   1025 ATP + 2050 H2O + 1025 GTP + 27 Val-tRNA(Val) + 49 Ile-tRNA(Ile) + 48 Leu-tRNA(Leu) + 5 Trp-tRNA(Trp) + 10 Met-tRNA(Met) + 5 Cys-tRNA(Cys) + 12 His-tRNA(His) + 26 Tyr-tRNA(Tyr) + 19 Ala-tRNA(Ala) + 29 Asn-tRNA(Asn) + 18 Gln-tRNA(Gln) + 10 Gly-tRNA(Gly) + 35 Lys-tRNA(Lys) + 29 Phe-tRNA(Phe) + 23 Pro-tRNA(Pro) + 37 Ser-tRNA(Ser) + 24 Thr-tRNA(Thr) + 41 Asp-tRNA(Asp) + 18 s_0428 + 47 s_0748 -> 2050 H+ + 1025 ADP + 2050 phosphate + 1025 GDP + 27 tRNA(Val), cytoplasmic + 49 tRNA(Ile), cytoplasmic + 48 tRNA(Leu), cytoplasmic + 5 tRNA(Trp), cytoplasmic + 10 tRNA(Met), cytoplasmic + 5 tRNA(Cys), cytoplasmic + 12 tRNA(His), cytoplasmic + 26 tRNA(Tyr), cytoplasmic + 19 tRNA(Ala), cytoplasmic + 29 tRNA(Asn), cytoplasmic + 18 tRNA(Gln), cytoplasmic + 10 tRNA(Gly), cytoplasmic + 35 tRNA(Lys), cytoplasmic + 29 tRNA(Phe), cytoplasmic + 23 tRNA(Pro), cytoplasmic + 37 tRNA(Ser), cytoplasmic + 24 tRNA(Thr), cytoplasmic + 41 tRNA(Asp), cytoplasmic + KLMA 20447 peptide + 18 s_1583 + 47 s_1591  (cytoplasm)

14984. r_KLMA_20454_peptide_translation
   799 ATP + 1598 H2O + 799 GTP + 30 Val-tRNA(Val) + 26 Ile-tRNA(Ile) + 41 Leu-tRNA(Leu) + 4 Trp-tRNA(Trp) + 6 Met-tRNA(Met) + 7 Cys-tRNA(Cys) + 13 His-tRNA(His) + 9 Tyr-tRNA(Tyr) + 34 Ala-tRNA(Ala) + 16 Asn-tRNA(Asn) + 19 Gln-tRNA(Gln) + 27 Gly-tRNA(Gly) + 25 Lys-tRNA(Lys) + 16 Phe-tRNA(Phe) + 21 Pro-tRNA(Pro) + 41 Ser-tRNA(Ser) + 21 Thr-tRNA(Thr) + 22 Asp-tRNA(Asp) + 5 s_0428 + 16 s_0748 -> 1598 H+ + 799 ADP + 1598 phosphate + 799 GDP + 30 tRNA(Val), cytoplasmic + 26 tRNA(Ile), cytoplasmic + 41 tRNA(Leu), cytoplasmic + 4 tRNA(Trp), cytoplasmic + 6 tRNA(Met), cytoplasmic + 7 tRNA(Cys), cytoplasmic + 13 tRNA(His), cytoplasmic + 9 tRNA(Tyr), cytoplasmic + 34 tRNA(Ala), cytoplasmic + 16 tRNA(Asn), cytoplasmic + 19 tRNA(Gln), cytoplasmic + 27 tRNA(Gly), cytoplasmic + 25 tRNA(Lys), cytoplasmic + 16 tRNA(Phe), cytoplasmic + 21 tRNA(Pro), cytoplasmic + 41 tRNA(Ser), cytoplasmic + 21 tRNA(Thr), cytoplasmic + 22 tRNA(Asp), cytoplasmic + KLMA 20454 peptide + 5 s_1583 + 16 s_1591  (cytoplasm)

14985. r_KLMA_20459_peptide_translation
   1283 ATP + 2566 H2O + 1283 GTP + 45 Val-tRNA(Val) + 37 Ile-tRNA(Ile) + 49 Leu-tRNA(Leu) + Trp-tRNA(Trp) + 9 Met-tRNA(Met) + 5 Cys-tRNA(Cys) + 5 His-tRNA(His) + 13 Tyr-tRNA(Tyr) + 60 Ala-tRNA(Ala) + 30 Asn-tRNA(Asn) + 24 Gln-tRNA(Gln) + 47 Gly-tRNA(Gly) + 47 Lys-tRNA(Lys) + 24 Phe-tRNA(Phe) + 28 Pro-tRNA(Pro) + 38 Ser-tRNA(Ser) + 50 Thr-tRNA(Thr) + 44 Asp-tRNA(Asp) + 29 s_0428 + 56 s_0748 -> 2566 H+ + 1283 ADP + 2566 phosphate + 1283 GDP + 45 tRNA(Val), cytoplasmic + 37 tRNA(Ile), cytoplasmic + 49 tRNA(Leu), cytoplasmic + tRNA(Trp), cytoplasmic + 9 tRNA(Met), cytoplasmic + 5 tRNA(Cys), cytoplasmic + 5 tRNA(His), cytoplasmic + 13 tRNA(Tyr), cytoplasmic + 60 tRNA(Ala), cytoplasmic + 30 tRNA(Asn), cytoplasmic + 24 tRNA(Gln), cytoplasmic + 47 tRNA(Gly), cytoplasmic + 47 tRNA(Lys), cytoplasmic + 24 tRNA(Phe), cytoplasmic + 28 tRNA(Pro), cytoplasmic + 38 tRNA(Ser), cytoplasmic + 50 tRNA(Thr), cytoplasmic + 44 tRNA(Asp), cytoplasmic + KLMA 20459 peptide + 29 s_1583 + 56 s_1591  (cytoplasm)

14986. r_KLMA_20462_peptide_translation
   1239 ATP + 2478 H2O + 1239 GTP + 52 Val-tRNA(Val) + 51 Ile-tRNA(Ile) + 58 Leu-tRNA(Leu) + 7 Trp-tRNA(Trp) + 19 Met-tRNA(Met) + 18 Cys-tRNA(Cys) + 5 His-tRNA(His) + 20 Tyr-tRNA(Tyr) + 48 Ala-tRNA(Ala) + 15 Asn-tRNA(Asn) + 23 Gln-tRNA(Gln) + 51 Gly-tRNA(Gly) + 21 Lys-tRNA(Lys) + 34 Phe-tRNA(Phe) + 32 Pro-tRNA(Pro) + 51 Ser-tRNA(Ser) + 41 Thr-tRNA(Thr) + 23 Asp-tRNA(Asp) + 18 s_0428 + 32 s_0748 -> 2478 H+ + 1239 ADP + 2478 phosphate + 1239 GDP + 52 tRNA(Val), cytoplasmic + 51 tRNA(Ile), cytoplasmic + 58 tRNA(Leu), cytoplasmic + 7 tRNA(Trp), cytoplasmic + 19 tRNA(Met), cytoplasmic + 18 tRNA(Cys), cytoplasmic + 5 tRNA(His), cytoplasmic + 20 tRNA(Tyr), cytoplasmic + 48 tRNA(Ala), cytoplasmic + 15 tRNA(Asn), cytoplasmic + 23 tRNA(Gln), cytoplasmic + 51 tRNA(Gly), cytoplasmic + 21 tRNA(Lys), cytoplasmic + 34 tRNA(Phe), cytoplasmic + 32 tRNA(Pro), cytoplasmic + 51 tRNA(Ser), cytoplasmic + 41 tRNA(Thr), cytoplasmic + 23 tRNA(Asp), cytoplasmic + KLMA 20462 peptide + 18 s_1583 + 32 s_1591  (cytoplasm)

14987. r_KLMA_20466_peptide_translation
   1273 ATP + 2546 H2O + 1273 GTP + 38 Val-tRNA(Val) + 30 Ile-tRNA(Ile) + 48 Leu-tRNA(Leu) + 7 Trp-tRNA(Trp) + 16 Met-tRNA(Met) + 12 Cys-tRNA(Cys) + 25 His-tRNA(His) + 20 Tyr-tRNA(Tyr) + 64 Ala-tRNA(Ala) + 21 Asn-tRNA(Asn) + 23 Gln-tRNA(Gln) + 59 Gly-tRNA(Gly) + 30 Lys-tRNA(Lys) + 22 Phe-tRNA(Phe) + 25 Pro-tRNA(Pro) + 32 Ser-tRNA(Ser) + 46 Thr-tRNA(Thr) + 38 Asp-tRNA(Asp) + 38 s_0428 + 42 s_0748 -> 2546 H+ + 1273 ADP + 2546 phosphate + 1273 GDP + 38 tRNA(Val), cytoplasmic + 30 tRNA(Ile), cytoplasmic + 48 tRNA(Leu), cytoplasmic + 7 tRNA(Trp), cytoplasmic + 16 tRNA(Met), cytoplasmic + 12 tRNA(Cys), cytoplasmic + 25 tRNA(His), cytoplasmic + 20 tRNA(Tyr), cytoplasmic + 64 tRNA(Ala), cytoplasmic + 21 tRNA(Asn), cytoplasmic + 23 tRNA(Gln), cytoplasmic + 59 tRNA(Gly), cytoplasmic + 30 tRNA(Lys), cytoplasmic + 22 tRNA(Phe), cytoplasmic + 25 tRNA(Pro), cytoplasmic + 32 tRNA(Ser), cytoplasmic + 46 tRNA(Thr), cytoplasmic + 38 tRNA(Asp), cytoplasmic + KLMA 20466 peptide + 38 s_1583 + 42 s_1591  (cytoplasm)

14988. r_KLMA_20468_peptide_translation
   593 ATP + 1186 H2O + 593 GTP + 20 Val-tRNA(Val) + 17 Ile-tRNA(Ile) + 23 Leu-tRNA(Leu) + 3 Trp-tRNA(Trp) + 5 Met-tRNA(Met) + 2 Cys-tRNA(Cys) + 7 His-tRNA(His) + 10 Tyr-tRNA(Tyr) + 18 Ala-tRNA(Ala) + 15 Asn-tRNA(Asn) + 8 Gln-tRNA(Gln) + 21 Gly-tRNA(Gly) + 32 Lys-tRNA(Lys) + 20 Phe-tRNA(Phe) + 18 Pro-tRNA(Pro) + 24 Ser-tRNA(Ser) + 21 Thr-tRNA(Thr) + 15 Asp-tRNA(Asp) + 3 s_0428 + 14 s_0748 -> 1186 H+ + 593 ADP + 1186 phosphate + 593 GDP + 20 tRNA(Val), cytoplasmic + 17 tRNA(Ile), cytoplasmic + 23 tRNA(Leu), cytoplasmic + 3 tRNA(Trp), cytoplasmic + 5 tRNA(Met), cytoplasmic + 2 tRNA(Cys), cytoplasmic + 7 tRNA(His), cytoplasmic + 10 tRNA(Tyr), cytoplasmic + 18 tRNA(Ala), cytoplasmic + 15 tRNA(Asn), cytoplasmic + 8 tRNA(Gln), cytoplasmic + 21 tRNA(Gly), cytoplasmic + 32 tRNA(Lys), cytoplasmic + 20 tRNA(Phe), cytoplasmic + 18 tRNA(Pro), cytoplasmic + 24 tRNA(Ser), cytoplasmic + 21 tRNA(Thr), cytoplasmic + 15 tRNA(Asp), cytoplasmic + KLMA 20468 peptide + 3 s_1583 + 14 s_1591  (cytoplasm)

14989. r_KLMA_20471_peptide_translation
   2047 ATP + 4094 H2O + 2047 GTP + 64 Val-tRNA(Val) + 77 Ile-tRNA(Ile) + 120 Leu-tRNA(Leu) + 4 Trp-tRNA(Trp) + 20 Met-tRNA(Met) + 31 Cys-tRNA(Cys) + 12 His-tRNA(His) + 42 Tyr-tRNA(Tyr) + 42 Ala-tRNA(Ala) + 60 Asn-tRNA(Asn) + 32 Gln-tRNA(Gln) + 66 Gly-tRNA(Gly) + 61 Lys-tRNA(Lys) + 62 Phe-tRNA(Phe) + 40 Pro-tRNA(Pro) + 84 Ser-tRNA(Ser) + 60 Thr-tRNA(Thr) + 52 Asp-tRNA(Asp) + 31 s_0428 + 63 s_0748 -> 4094 H+ + 2047 ADP + 4094 phosphate + 2047 GDP + 64 tRNA(Val), cytoplasmic + 77 tRNA(Ile), cytoplasmic + 120 tRNA(Leu), cytoplasmic + 4 tRNA(Trp), cytoplasmic + 20 tRNA(Met), cytoplasmic + 31 tRNA(Cys), cytoplasmic + 12 tRNA(His), cytoplasmic + 42 tRNA(Tyr), cytoplasmic + 42 tRNA(Ala), cytoplasmic + 60 tRNA(Asn), cytoplasmic + 32 tRNA(Gln), cytoplasmic + 66 tRNA(Gly), cytoplasmic + 61 tRNA(Lys), cytoplasmic + 62 tRNA(Phe), cytoplasmic + 40 tRNA(Pro), cytoplasmic + 84 tRNA(Ser), cytoplasmic + 60 tRNA(Thr), cytoplasmic + 52 tRNA(Asp), cytoplasmic + KLMA 20471 peptide + 31 s_1583 + 63 s_1591  (cytoplasm)

14990. r_KLMA_20473_peptide_translation
   4115 ATP + 8230 H2O + 4115 GTP + 104 Val-tRNA(Val) + 128 Ile-tRNA(Ile) + 178 Leu-tRNA(Leu) + 19 Trp-tRNA(Trp) + 56 Met-tRNA(Met) + 27 Cys-tRNA(Cys) + 46 His-tRNA(His) + 61 Tyr-tRNA(Tyr) + 83 Ala-tRNA(Ala) + 150 Asn-tRNA(Asn) + 83 Gln-tRNA(Gln) + 92 Gly-tRNA(Gly) + 166 Lys-tRNA(Lys) + 88 Phe-tRNA(Phe) + 80 Pro-tRNA(Pro) + 205 Ser-tRNA(Ser) + 131 Thr-tRNA(Thr) + 125 Asp-tRNA(Asp) + 95 s_0428 + 140 s_0748 -> 8230 H+ + 4115 ADP + 8230 phosphate + 4115 GDP + 104 tRNA(Val), cytoplasmic + 128 tRNA(Ile), cytoplasmic + 178 tRNA(Leu), cytoplasmic + 19 tRNA(Trp), cytoplasmic + 56 tRNA(Met), cytoplasmic + 27 tRNA(Cys), cytoplasmic + 46 tRNA(His), cytoplasmic + 61 tRNA(Tyr), cytoplasmic + 83 tRNA(Ala), cytoplasmic + 150 tRNA(Asn), cytoplasmic + 83 tRNA(Gln), cytoplasmic + 92 tRNA(Gly), cytoplasmic + 166 tRNA(Lys), cytoplasmic + 88 tRNA(Phe), cytoplasmic + 80 tRNA(Pro), cytoplasmic + 205 tRNA(Ser), cytoplasmic + 131 tRNA(Thr), cytoplasmic + 125 tRNA(Asp), cytoplasmic + KLMA 20473 peptide + 95 s_1583 + 140 s_1591  (cytoplasm)

14991. r_KLMA_20483_peptide_translation
   727 ATP + 1454 H2O + 727 GTP + 29 Val-tRNA(Val) + 23 Ile-tRNA(Ile) + 42 Leu-tRNA(Leu) + 4 Trp-tRNA(Trp) + 7 Met-tRNA(Met) + 2 Cys-tRNA(Cys) + 6 His-tRNA(His) + 5 Tyr-tRNA(Tyr) + 37 Ala-tRNA(Ala) + 16 Asn-tRNA(Asn) + 6 Gln-tRNA(Gln) + 30 Gly-tRNA(Gly) + 23 Lys-tRNA(Lys) + 9 Phe-tRNA(Phe) + 22 Pro-tRNA(Pro) + 27 Ser-tRNA(Ser) + 16 Thr-tRNA(Thr) + 20 Asp-tRNA(Asp) + 13 s_0428 + 26 s_0748 -> 1454 H+ + 727 ADP + 1454 phosphate + 727 GDP + 29 tRNA(Val), cytoplasmic + 23 tRNA(Ile), cytoplasmic + 42 tRNA(Leu), cytoplasmic + 4 tRNA(Trp), cytoplasmic + 7 tRNA(Met), cytoplasmic + 2 tRNA(Cys), cytoplasmic + 6 tRNA(His), cytoplasmic + 5 tRNA(Tyr), cytoplasmic + 37 tRNA(Ala), cytoplasmic + 16 tRNA(Asn), cytoplasmic + 6 tRNA(Gln), cytoplasmic + 30 tRNA(Gly), cytoplasmic + 23 tRNA(Lys), cytoplasmic + 9 tRNA(Phe), cytoplasmic + 22 tRNA(Pro), cytoplasmic + 27 tRNA(Ser), cytoplasmic + 16 tRNA(Thr), cytoplasmic + 20 tRNA(Asp), cytoplasmic + KLMA 20483 peptide + 13 s_1583 + 26 s_1591  (cytoplasm)

14992. r_KLMA_20484_peptide_translation
   987 ATP + 1974 H2O + 987 GTP + 28 Val-tRNA(Val) + 35 Ile-tRNA(Ile) + 46 Leu-tRNA(Leu) + 3 Trp-tRNA(Trp) + 16 Met-tRNA(Met) + 5 Cys-tRNA(Cys) + 16 His-tRNA(His) + 21 Tyr-tRNA(Tyr) + 45 Ala-tRNA(Ala) + 17 Asn-tRNA(Asn) + 9 Gln-tRNA(Gln) + 37 Gly-tRNA(Gly) + 30 Lys-tRNA(Lys) + 10 Phe-tRNA(Phe) + 20 Pro-tRNA(Pro) + 32 Ser-tRNA(Ser) + 29 Thr-tRNA(Thr) + 25 Asp-tRNA(Asp) + 32 s_0428 + 37 s_0748 -> 1974 H+ + 987 ADP + 1974 phosphate + 987 GDP + 28 tRNA(Val), cytoplasmic + 35 tRNA(Ile), cytoplasmic + 46 tRNA(Leu), cytoplasmic + 3 tRNA(Trp), cytoplasmic + 16 tRNA(Met), cytoplasmic + 5 tRNA(Cys), cytoplasmic + 16 tRNA(His), cytoplasmic + 21 tRNA(Tyr), cytoplasmic + 45 tRNA(Ala), cytoplasmic + 17 tRNA(Asn), cytoplasmic + 9 tRNA(Gln), cytoplasmic + 37 tRNA(Gly), cytoplasmic + 30 tRNA(Lys), cytoplasmic + 10 tRNA(Phe), cytoplasmic + 20 tRNA(Pro), cytoplasmic + 32 tRNA(Ser), cytoplasmic + 29 tRNA(Thr), cytoplasmic + 25 tRNA(Asp), cytoplasmic + KLMA 20484 peptide + 32 s_1583 + 37 s_1591  (cytoplasm)

14993. r_KLMA_20485_peptide_translation
   551 ATP + 1102 H2O + 551 GTP + 19 Val-tRNA(Val) + 14 Ile-tRNA(Ile) + 23 Leu-tRNA(Leu) + 6 Trp-tRNA(Trp) + 11 Met-tRNA(Met) + 5 Cys-tRNA(Cys) + 8 His-tRNA(His) + 7 Tyr-tRNA(Tyr) + 27 Ala-tRNA(Ala) + 6 Asn-tRNA(Asn) + 10 Gln-tRNA(Gln) + 26 Gly-tRNA(Gly) + 13 Lys-tRNA(Lys) + 14 Phe-tRNA(Phe) + 10 Pro-tRNA(Pro) + 24 Ser-tRNA(Ser) + 17 Thr-tRNA(Thr) + 8 Asp-tRNA(Asp) + 15 s_0428 + 12 s_0748 -> 1102 H+ + 551 ADP + 1102 phosphate + 551 GDP + 19 tRNA(Val), cytoplasmic + 14 tRNA(Ile), cytoplasmic + 23 tRNA(Leu), cytoplasmic + 6 tRNA(Trp), cytoplasmic + 11 tRNA(Met), cytoplasmic + 5 tRNA(Cys), cytoplasmic + 8 tRNA(His), cytoplasmic + 7 tRNA(Tyr), cytoplasmic + 27 tRNA(Ala), cytoplasmic + 6 tRNA(Asn), cytoplasmic + 10 tRNA(Gln), cytoplasmic + 26 tRNA(Gly), cytoplasmic + 13 tRNA(Lys), cytoplasmic + 14 tRNA(Phe), cytoplasmic + 10 tRNA(Pro), cytoplasmic + 24 tRNA(Ser), cytoplasmic + 17 tRNA(Thr), cytoplasmic + 8 tRNA(Asp), cytoplasmic + KLMA 20485 peptide + 15 s_1583 + 12 s_1591  (cytoplasm)

14994. r_KLMA_20490_peptide_translation
   1121 ATP + 2242 H2O + 1121 GTP + 39 Val-tRNA(Val) + 46 Ile-tRNA(Ile) + 59 Leu-tRNA(Leu) + 17 Trp-tRNA(Trp) + 16 Met-tRNA(Met) + 11 Cys-tRNA(Cys) + 8 His-tRNA(His) + 25 Tyr-tRNA(Tyr) + 36 Ala-tRNA(Ala) + 23 Asn-tRNA(Asn) + 14 Gln-tRNA(Gln) + 51 Gly-tRNA(Gly) + 20 Lys-tRNA(Lys) + 39 Phe-tRNA(Phe) + 19 Pro-tRNA(Pro) + 45 Ser-tRNA(Ser) + 30 Thr-tRNA(Thr) + 19 Asp-tRNA(Asp) + 20 s_0428 + 23 s_0748 -> 2242 H+ + 1121 ADP + 2242 phosphate + 1121 GDP + 39 tRNA(Val), cytoplasmic + 46 tRNA(Ile), cytoplasmic + 59 tRNA(Leu), cytoplasmic + 17 tRNA(Trp), cytoplasmic + 16 tRNA(Met), cytoplasmic + 11 tRNA(Cys), cytoplasmic + 8 tRNA(His), cytoplasmic + 25 tRNA(Tyr), cytoplasmic + 36 tRNA(Ala), cytoplasmic + 23 tRNA(Asn), cytoplasmic + 14 tRNA(Gln), cytoplasmic + 51 tRNA(Gly), cytoplasmic + 20 tRNA(Lys), cytoplasmic + 39 tRNA(Phe), cytoplasmic + 19 tRNA(Pro), cytoplasmic + 45 tRNA(Ser), cytoplasmic + 30 tRNA(Thr), cytoplasmic + 19 tRNA(Asp), cytoplasmic + KLMA 20490 peptide + 20 s_1583 + 23 s_1591  (cytoplasm)

14995. r_KLMA_20493_peptide_translation
   1193 ATP + 2386 H2O + 1193 GTP + 32 Val-tRNA(Val) + 49 Ile-tRNA(Ile) + 60 Leu-tRNA(Leu) + 4 Trp-tRNA(Trp) + 8 Met-tRNA(Met) + 9 Cys-tRNA(Cys) + 14 His-tRNA(His) + 23 Tyr-tRNA(Tyr) + 35 Ala-tRNA(Ala) + 37 Asn-tRNA(Asn) + 18 Gln-tRNA(Gln) + 30 Gly-tRNA(Gly) + 45 Lys-tRNA(Lys) + 23 Phe-tRNA(Phe) + 31 Pro-tRNA(Pro) + 35 Ser-tRNA(Ser) + 37 Thr-tRNA(Thr) + 29 Asp-tRNA(Asp) + 23 s_0428 + 54 s_0748 -> 2386 H+ + 1193 ADP + 2386 phosphate + 1193 GDP + 32 tRNA(Val), cytoplasmic + 49 tRNA(Ile), cytoplasmic + 60 tRNA(Leu), cytoplasmic + 4 tRNA(Trp), cytoplasmic + 8 tRNA(Met), cytoplasmic + 9 tRNA(Cys), cytoplasmic + 14 tRNA(His), cytoplasmic + 23 tRNA(Tyr), cytoplasmic + 35 tRNA(Ala), cytoplasmic + 37 tRNA(Asn), cytoplasmic + 18 tRNA(Gln), cytoplasmic + 30 tRNA(Gly), cytoplasmic + 45 tRNA(Lys), cytoplasmic + 23 tRNA(Phe), cytoplasmic + 31 tRNA(Pro), cytoplasmic + 35 tRNA(Ser), cytoplasmic + 37 tRNA(Thr), cytoplasmic + 29 tRNA(Asp), cytoplasmic + KLMA 20493 peptide + 23 s_1583 + 54 s_1591  (cytoplasm)

14996. r_KLMA_20505_peptide_translation
   2075 ATP + 4150 H2O + 2075 GTP + 58 Val-tRNA(Val) + 99 Ile-tRNA(Ile) + 123 Leu-tRNA(Leu) + 8 Trp-tRNA(Trp) + 30 Met-tRNA(Met) + 9 Cys-tRNA(Cys) + 19 His-tRNA(His) + 43 Tyr-tRNA(Tyr) + 44 Ala-tRNA(Ala) + 50 Asn-tRNA(Asn) + 39 Gln-tRNA(Gln) + 67 Gly-tRNA(Gly) + 53 Lys-tRNA(Lys) + 56 Phe-tRNA(Phe) + 39 Pro-tRNA(Pro) + 97 Ser-tRNA(Ser) + 57 Thr-tRNA(Thr) + 51 Asp-tRNA(Asp) + 38 s_0428 + 57 s_0748 -> 4150 H+ + 2075 ADP + 4150 phosphate + 2075 GDP + 58 tRNA(Val), cytoplasmic + 99 tRNA(Ile), cytoplasmic + 123 tRNA(Leu), cytoplasmic + 8 tRNA(Trp), cytoplasmic + 30 tRNA(Met), cytoplasmic + 9 tRNA(Cys), cytoplasmic + 19 tRNA(His), cytoplasmic + 43 tRNA(Tyr), cytoplasmic + 44 tRNA(Ala), cytoplasmic + 50 tRNA(Asn), cytoplasmic + 39 tRNA(Gln), cytoplasmic + 67 tRNA(Gly), cytoplasmic + 53 tRNA(Lys), cytoplasmic + 56 tRNA(Phe), cytoplasmic + 39 tRNA(Pro), cytoplasmic + 97 tRNA(Ser), cytoplasmic + 57 tRNA(Thr), cytoplasmic + 51 tRNA(Asp), cytoplasmic + KLMA 20505 peptide + 38 s_1583 + 57 s_1591  (cytoplasm)

14997. r_KLMA_20544_peptide_translation
   1225 ATP + 2450 H2O + 1225 GTP + 41 Val-tRNA(Val) + 45 Ile-tRNA(Ile) + 61 Leu-tRNA(Leu) + 11 Trp-tRNA(Trp) + 19 Met-tRNA(Met) + 13 Cys-tRNA(Cys) + 7 His-tRNA(His) + 32 Tyr-tRNA(Tyr) + 52 Ala-tRNA(Ala) + 15 Asn-tRNA(Asn) + 12 Gln-tRNA(Gln) + 44 Gly-tRNA(Gly) + 21 Lys-tRNA(Lys) + 35 Phe-tRNA(Phe) + 36 Pro-tRNA(Pro) + 53 Ser-tRNA(Ser) + 37 Thr-tRNA(Thr) + 26 Asp-tRNA(Asp) + 24 s_0428 + 28 s_0748 -> 2450 H+ + 1225 ADP + 2450 phosphate + 1225 GDP + 41 tRNA(Val), cytoplasmic + 45 tRNA(Ile), cytoplasmic + 61 tRNA(Leu), cytoplasmic + 11 tRNA(Trp), cytoplasmic + 19 tRNA(Met), cytoplasmic + 13 tRNA(Cys), cytoplasmic + 7 tRNA(His), cytoplasmic + 32 tRNA(Tyr), cytoplasmic + 52 tRNA(Ala), cytoplasmic + 15 tRNA(Asn), cytoplasmic + 12 tRNA(Gln), cytoplasmic + 44 tRNA(Gly), cytoplasmic + 21 tRNA(Lys), cytoplasmic + 35 tRNA(Phe), cytoplasmic + 36 tRNA(Pro), cytoplasmic + 53 tRNA(Ser), cytoplasmic + 37 tRNA(Thr), cytoplasmic + 26 tRNA(Asp), cytoplasmic + KLMA 20544 peptide + 24 s_1583 + 28 s_1591  (cytoplasm)

14998. r_KLMA_20551_peptide_translation
   1055 ATP + 2110 H2O + 1055 GTP + 41 Val-tRNA(Val) + 19 Ile-tRNA(Ile) + 56 Leu-tRNA(Leu) + 8 Trp-tRNA(Trp) + 19 Met-tRNA(Met) + 4 Cys-tRNA(Cys) + 15 His-tRNA(His) + 27 Tyr-tRNA(Tyr) + 29 Ala-tRNA(Ala) + 20 Asn-tRNA(Asn) + 20 Gln-tRNA(Gln) + 33 Gly-tRNA(Gly) + 33 Lys-tRNA(Lys) + 29 Phe-tRNA(Phe) + 25 Pro-tRNA(Pro) + 31 Ser-tRNA(Ser) + 34 Thr-tRNA(Thr) + 29 Asp-tRNA(Asp) + 27 s_0428 + 28 s_0748 -> 2110 H+ + 1055 ADP + 2110 phosphate + 1055 GDP + 41 tRNA(Val), cytoplasmic + 19 tRNA(Ile), cytoplasmic + 56 tRNA(Leu), cytoplasmic + 8 tRNA(Trp), cytoplasmic + 19 tRNA(Met), cytoplasmic + 4 tRNA(Cys), cytoplasmic + 15 tRNA(His), cytoplasmic + 27 tRNA(Tyr), cytoplasmic + 29 tRNA(Ala), cytoplasmic + 20 tRNA(Asn), cytoplasmic + 20 tRNA(Gln), cytoplasmic + 33 tRNA(Gly), cytoplasmic + 33 tRNA(Lys), cytoplasmic + 29 tRNA(Phe), cytoplasmic + 25 tRNA(Pro), cytoplasmic + 31 tRNA(Ser), cytoplasmic + 34 tRNA(Thr), cytoplasmic + 29 tRNA(Asp), cytoplasmic + KLMA 20551 peptide + 27 s_1583 + 28 s_1591  (cytoplasm)

14999. r_KLMA_20552_peptide_translation
   839 ATP + 1678 H2O + 839 GTP + 31 Val-tRNA(Val) + 18 Ile-tRNA(Ile) + 39 Leu-tRNA(Leu) + 5 Trp-tRNA(Trp) + 11 Met-tRNA(Met) + 6 Cys-tRNA(Cys) + 10 His-tRNA(His) + 22 Tyr-tRNA(Tyr) + 29 Ala-tRNA(Ala) + 17 Asn-tRNA(Asn) + 13 Gln-tRNA(Gln) + 27 Gly-tRNA(Gly) + 21 Lys-tRNA(Lys) + 17 Phe-tRNA(Phe) + 17 Pro-tRNA(Pro) + 21 Ser-tRNA(Ser) + 23 Thr-tRNA(Thr) + 37 Asp-tRNA(Asp) + 15 s_0428 + 40 s_0748 -> 1678 H+ + 839 ADP + 1678 phosphate + 839 GDP + 31 tRNA(Val), cytoplasmic + 18 tRNA(Ile), cytoplasmic + 39 tRNA(Leu), cytoplasmic + 5 tRNA(Trp), cytoplasmic + 11 tRNA(Met), cytoplasmic + 6 tRNA(Cys), cytoplasmic + 10 tRNA(His), cytoplasmic + 22 tRNA(Tyr), cytoplasmic + 29 tRNA(Ala), cytoplasmic + 17 tRNA(Asn), cytoplasmic + 13 tRNA(Gln), cytoplasmic + 27 tRNA(Gly), cytoplasmic + 21 tRNA(Lys), cytoplasmic + 17 tRNA(Phe), cytoplasmic + 17 tRNA(Pro), cytoplasmic + 21 tRNA(Ser), cytoplasmic + 23 tRNA(Thr), cytoplasmic + 37 tRNA(Asp), cytoplasmic + KLMA 20552 peptide + 15 s_1583 + 40 s_1591  (cytoplasm)

15000. r_KLMA_20559_peptide_translation
   891 ATP + 1782 H2O + 891 GTP + 26 Val-tRNA(Val) + 32 Ile-tRNA(Ile) + 41 Leu-tRNA(Leu) + 4 Trp-tRNA(Trp) + 11 Met-tRNA(Met) + 7 Cys-tRNA(Cys) + 7 His-tRNA(His) + 18 Tyr-tRNA(Tyr) + 28 Ala-tRNA(Ala) + 24 Asn-tRNA(Asn) + 23 Gln-tRNA(Gln) + 25 Gly-tRNA(Gly) + 34 Lys-tRNA(Lys) + 10 Phe-tRNA(Phe) + 18 Pro-tRNA(Pro) + 29 Ser-tRNA(Ser) + 25 Thr-tRNA(Thr) + 29 Asp-tRNA(Asp) + 25 s_0428 + 29 s_0748 -> 1782 H+ + 891 ADP + 1782 phosphate + 891 GDP + 26 tRNA(Val), cytoplasmic + 32 tRNA(Ile), cytoplasmic + 41 tRNA(Leu), cytoplasmic + 4 tRNA(Trp), cytoplasmic + 11 tRNA(Met), cytoplasmic + 7 tRNA(Cys), cytoplasmic + 7 tRNA(His), cytoplasmic + 18 tRNA(Tyr), cytoplasmic + 28 tRNA(Ala), cytoplasmic + 24 tRNA(Asn), cytoplasmic + 23 tRNA(Gln), cytoplasmic + 25 tRNA(Gly), cytoplasmic + 34 tRNA(Lys), cytoplasmic + 10 tRNA(Phe), cytoplasmic + 18 tRNA(Pro), cytoplasmic + 29 tRNA(Ser), cytoplasmic + 25 tRNA(Thr), cytoplasmic + 29 tRNA(Asp), cytoplasmic + KLMA 20559 peptide + 25 s_1583 + 29 s_1591  (cytoplasm)

15001. r_KLMA_20566_peptide_translation
   627 ATP + 1254 H2O + 627 GTP + 23 Val-tRNA(Val) + 26 Ile-tRNA(Ile) + 26 Leu-tRNA(Leu) + 7 Trp-tRNA(Trp) + 10 Met-tRNA(Met) + 8 Cys-tRNA(Cys) + 7 His-tRNA(His) + 13 Tyr-tRNA(Tyr) + 12 Ala-tRNA(Ala) + 19 Asn-tRNA(Asn) + 9 Gln-tRNA(Gln) + 21 Gly-tRNA(Gly) + 19 Lys-tRNA(Lys) + 10 Phe-tRNA(Phe) + 9 Pro-tRNA(Pro) + 23 Ser-tRNA(Ser) + 13 Thr-tRNA(Thr) + 23 Asp-tRNA(Asp) + 16 s_0428 + 19 s_0748 -> 1254 H+ + 627 ADP + 1254 phosphate + 627 GDP + 23 tRNA(Val), cytoplasmic + 26 tRNA(Ile), cytoplasmic + 26 tRNA(Leu), cytoplasmic + 7 tRNA(Trp), cytoplasmic + 10 tRNA(Met), cytoplasmic + 8 tRNA(Cys), cytoplasmic + 7 tRNA(His), cytoplasmic + 13 tRNA(Tyr), cytoplasmic + 12 tRNA(Ala), cytoplasmic + 19 tRNA(Asn), cytoplasmic + 9 tRNA(Gln), cytoplasmic + 21 tRNA(Gly), cytoplasmic + 19 tRNA(Lys), cytoplasmic + 10 tRNA(Phe), cytoplasmic + 9 tRNA(Pro), cytoplasmic + 23 tRNA(Ser), cytoplasmic + 13 tRNA(Thr), cytoplasmic + 23 tRNA(Asp), cytoplasmic + KLMA 20566 peptide + 16 s_1583 + 19 s_1591  (cytoplasm)

15002. r_KLMA_20568_peptide_translation
   639 ATP + 1278 H2O + 639 GTP + 20 Val-tRNA(Val) + 29 Ile-tRNA(Ile) + 23 Leu-tRNA(Leu) + 7 Met-tRNA(Met) + Cys-tRNA(Cys) + 5 His-tRNA(His) + 6 Tyr-tRNA(Tyr) + 35 Ala-tRNA(Ala) + 7 Asn-tRNA(Asn) + 15 Gln-tRNA(Gln) + 35 Gly-tRNA(Gly) + 20 Lys-tRNA(Lys) + 13 Phe-tRNA(Phe) + 19 Pro-tRNA(Pro) + 17 Ser-tRNA(Ser) + 27 Thr-tRNA(Thr) + 10 Asp-tRNA(Asp) + 11 s_0428 + 19 s_0748 -> 1278 H+ + 639 ADP + 1278 phosphate + 639 GDP + 20 tRNA(Val), cytoplasmic + 29 tRNA(Ile), cytoplasmic + 23 tRNA(Leu), cytoplasmic + 7 tRNA(Met), cytoplasmic + tRNA(Cys), cytoplasmic + 5 tRNA(His), cytoplasmic + 6 tRNA(Tyr), cytoplasmic + 35 tRNA(Ala), cytoplasmic + 7 tRNA(Asn), cytoplasmic + 15 tRNA(Gln), cytoplasmic + 35 tRNA(Gly), cytoplasmic + 20 tRNA(Lys), cytoplasmic + 13 tRNA(Phe), cytoplasmic + 19 tRNA(Pro), cytoplasmic + 17 tRNA(Ser), cytoplasmic + 27 tRNA(Thr), cytoplasmic + 10 tRNA(Asp), cytoplasmic + KLMA 20568 peptide + 11 s_1583 + 19 s_1591  (cytoplasm)

15003. r_KLMA_20575_peptide_translation
   739 ATP + 1478 H2O + 739 GTP + 34 Val-tRNA(Val) + 23 Ile-tRNA(Ile) + 35 Leu-tRNA(Leu) + Trp-tRNA(Trp) + 5 Met-tRNA(Met) + 3 Cys-tRNA(Cys) + 7 His-tRNA(His) + 9 Tyr-tRNA(Tyr) + 31 Ala-tRNA(Ala) + 18 Asn-tRNA(Asn) + 11 Gln-tRNA(Gln) + 28 Gly-tRNA(Gly) + 24 Lys-tRNA(Lys) + 13 Phe-tRNA(Phe) + 19 Pro-tRNA(Pro) + 31 Ser-tRNA(Ser) + 27 Thr-tRNA(Thr) + 15 Asp-tRNA(Asp) + 14 s_0428 + 21 s_0748 -> 1478 H+ + 739 ADP + 1478 phosphate + 739 GDP + 34 tRNA(Val), cytoplasmic + 23 tRNA(Ile), cytoplasmic + 35 tRNA(Leu), cytoplasmic + tRNA(Trp), cytoplasmic + 5 tRNA(Met), cytoplasmic + 3 tRNA(Cys), cytoplasmic + 7 tRNA(His), cytoplasmic + 9 tRNA(Tyr), cytoplasmic + 31 tRNA(Ala), cytoplasmic + 18 tRNA(Asn), cytoplasmic + 11 tRNA(Gln), cytoplasmic + 28 tRNA(Gly), cytoplasmic + 24 tRNA(Lys), cytoplasmic + 13 tRNA(Phe), cytoplasmic + 19 tRNA(Pro), cytoplasmic + 31 tRNA(Ser), cytoplasmic + 27 tRNA(Thr), cytoplasmic + 15 tRNA(Asp), cytoplasmic + KLMA 20575 peptide + 14 s_1583 + 21 s_1591  (cytoplasm)

15004. r_KLMA_20580_peptide_translation
   1173 ATP + 2346 H2O + 1173 GTP + 57 Val-tRNA(Val) + 36 Ile-tRNA(Ile) + 77 Leu-tRNA(Leu) + 10 Trp-tRNA(Trp) + 20 Met-tRNA(Met) + 8 Cys-tRNA(Cys) + 7 His-tRNA(His) + 24 Tyr-tRNA(Tyr) + 45 Ala-tRNA(Ala) + 25 Asn-tRNA(Asn) + 14 Gln-tRNA(Gln) + 40 Gly-tRNA(Gly) + 13 Lys-tRNA(Lys) + 22 Phe-tRNA(Phe) + 25 Pro-tRNA(Pro) + 55 Ser-tRNA(Ser) + 38 Thr-tRNA(Thr) + 20 Asp-tRNA(Asp) + 30 s_0428 + 20 s_0748 -> 2346 H+ + 1173 ADP + 2346 phosphate + 1173 GDP + 57 tRNA(Val), cytoplasmic + 36 tRNA(Ile), cytoplasmic + 77 tRNA(Leu), cytoplasmic + 10 tRNA(Trp), cytoplasmic + 20 tRNA(Met), cytoplasmic + 8 tRNA(Cys), cytoplasmic + 7 tRNA(His), cytoplasmic + 24 tRNA(Tyr), cytoplasmic + 45 tRNA(Ala), cytoplasmic + 25 tRNA(Asn), cytoplasmic + 14 tRNA(Gln), cytoplasmic + 40 tRNA(Gly), cytoplasmic + 13 tRNA(Lys), cytoplasmic + 22 tRNA(Phe), cytoplasmic + 25 tRNA(Pro), cytoplasmic + 55 tRNA(Ser), cytoplasmic + 38 tRNA(Thr), cytoplasmic + 20 tRNA(Asp), cytoplasmic + KLMA 20580 peptide + 30 s_1583 + 20 s_1591  (cytoplasm)

15005. r_KLMA_20586_peptide_translation
   605 ATP + 1210 H2O + 605 GTP + 13 Val-tRNA(Val) + 12 Ile-tRNA(Ile) + 33 Leu-tRNA(Leu) + 8 Trp-tRNA(Trp) + 13 Met-tRNA(Met) + 9 Cys-tRNA(Cys) + 4 His-tRNA(His) + 13 Tyr-tRNA(Tyr) + 19 Ala-tRNA(Ala) + 15 Asn-tRNA(Asn) + 7 Gln-tRNA(Gln) + 27 Gly-tRNA(Gly) + 17 Lys-tRNA(Lys) + 19 Phe-tRNA(Phe) + 11 Pro-tRNA(Pro) + 21 Ser-tRNA(Ser) + 22 Thr-tRNA(Thr) + 13 Asp-tRNA(Asp) + 9 s_0428 + 17 s_0748 -> 1210 H+ + 605 ADP + 1210 phosphate + 605 GDP + 13 tRNA(Val), cytoplasmic + 12 tRNA(Ile), cytoplasmic + 33 tRNA(Leu), cytoplasmic + 8 tRNA(Trp), cytoplasmic + 13 tRNA(Met), cytoplasmic + 9 tRNA(Cys), cytoplasmic + 4 tRNA(His), cytoplasmic + 13 tRNA(Tyr), cytoplasmic + 19 tRNA(Ala), cytoplasmic + 15 tRNA(Asn), cytoplasmic + 7 tRNA(Gln), cytoplasmic + 27 tRNA(Gly), cytoplasmic + 17 tRNA(Lys), cytoplasmic + 19 tRNA(Phe), cytoplasmic + 11 tRNA(Pro), cytoplasmic + 21 tRNA(Ser), cytoplasmic + 22 tRNA(Thr), cytoplasmic + 13 tRNA(Asp), cytoplasmic + KLMA 20586 peptide + 9 s_1583 + 17 s_1591  (cytoplasm)